Exopolysaccharide biosynthesis - Altererythrobacter sp. BO-6
KEGG pathway alh00543
Organism: Altererythrobacter sp. BO-6 (Prokaryotes > Bacteria > Alphaproteobacteria > Altererythrobacter)
Projected from a reference pathway through KEGG orthologs, so not all of it need apply to this organism.
Class: Metabolism > Glycan biosynthesis and metabolism

[Genes]
- G6N82_09020: serine acetyltransferase [K00640; EC 2.3.1.30]
- G6N82_13365: serine acetyltransferase [K00640; EC 2.3.1.30]
- G6N82_02570: sugar transferase [K16566]
